One subsystem of AGORA2 Escherichia coli KTE104, a genome-scale metabolic model of Escherichia coli KTE104, version 2.01: 23 reactions and 48 genes.

reaction | equation | compartment | EC | gene rule | PMID
O3-Acetyl-L-serine acetate-lyase (adding 3,4-dihydroxypyridin-1-yl) | 3,4-Dihydroxypyridine + O-Acetyl-L-serine <-> 3-(3,4-Dihydroxypyridin-1-yl)-L-alanine + Acetate + 2 proton | cytosol | - | WI5_RS09570 or WP_001468398.1 | -
aspartate kinase, irreversible | L-aspartate + ATP -> 4-Phospho-L-aspartate + ADP | cytosol | - | 1169372.3.4211.peg or 1169372.3.4301.peg or 1169372.3.4726.peg | -
aspartate-semialdehyde dehydrogenase | L-Aspartate 4-semialdehyde + Nicotinamide adenine dinucleotide phosphate + hydrogenphosphate <-> 4-Phospho-L-aspartate + proton + Nicotinamide adenine dinucleotide phosphate - reduced | cytosol | 1.2.1.11 | 1169372.3.2457_2.peg or 1169372.3.3653_2.peg | -
Choline sulfate sulfohydrolase | Choline sulfate + Water -> Choline + proton + sulfate | cytosol | 3.1.6.6 | WI5_RS05695 | -
choline dehydrogenase | Choline + Nicotinamide adenine dinucleotide -> betaine aldehyde + proton + Nicotinamide adenine dinucleotide - reduced | cytosol | 1.1.1.-, 1.1.1.1 | (WI5_RS04425 or WP_001159136.1) or (WP_001288714.1 or WI5_RS18265 or WI5_RS04360 or WI5_RS22100 or WI5_RS02025 or WP_001519241.1 or WI5_RS19155 or WP_000737365.1 or WP_000234743.1 or WP_001058802.1 or WP_000645188.1 or WI5_RS06180 or WP_001467879.1 or WI5_RS04145) | -
betaine-aldehyde dehydrogenase | betaine aldehyde + Water + Nicotinamide adenine dinucleotide -> glycine betaine + 2 proton + Nicotinamide adenine dinucleotide - reduced | cytosol | 1.2.1.8 | WI5_RS04420 | -
betaine-aldehyde dehydrogenase | betaine aldehyde + Water + Nicotinamide adenine dinucleotide phosphate -> glycine betaine + 2 proton + Nicotinamide adenine dinucleotide phosphate - reduced | cytosol | 1.2.1.8 | WI5_RS04420 | -
homoserine dehydrogenase (NADH) | L-homoserine + Nicotinamide adenine dinucleotide <-> L-Aspartate 4-semialdehyde + proton + Nicotinamide adenine dinucleotide - reduced | cytosol | 1.1.1.3 | 1169372.3.4211_1.peg or 1169372.3.4726_1.peg | -
homoserine dehydrogenase (NADPH) | L-homoserine + Nicotinamide adenine dinucleotide phosphate <-> L-Aspartate 4-semialdehyde + proton + Nicotinamide adenine dinucleotide phosphate - reduced | cytosol | 1.1.1.3 | 1169372.3.4211.peg or 1169372.3.4726.peg | -
homoserine kinase | ATP + L-homoserine -> ADP + proton + O-phosphonato-L-homoserine(2-) | cytosol | 2.7.1.39 | 1169372.3.4727_6.peg | -
Threonine Synthase | Water + O-phosphonato-L-homoserine(2-) -> hydrogenphosphate + L-threonine | cytosol | 4.2.3.1 | 1169372.3.4728.peg | -
Threonine aldolase | L-threonine -> Acetaldehyde + Glycine | cytosol | - | 1169372.3.928.peg | -
glycine-cleavage complex | Glycine + proton + Lipoylprotein -> S-Aminomethyldihydrolipoylprotein + Carbon dioxide | cytosol | 1.4.4.2 | WI5_RS09950 | -
glycine cleavage complex | S-Aminomethyldihydrolipoylprotein + 5,6,7,8-Tetrahydrofolate -> Dihydrolipolprotein + 5,10-Methylenetetrahydrofolate + Ammonium | cytosol | 2.1.2.10 | (WI5_RS09940 and WI5_RS09945) or (WI5_RS11785 or WP_001028626.1) | -
glycine-cleavage complex | Dihydrolipolprotein + Nicotinamide adenine dinucleotide -> proton + Lipoylprotein + Nicotinamide adenine dinucleotide - reduced | cytosol | 1.8.1.4 | WI5_RS17210 or (WI5_RS09950 and WI5_RS09945) or unknown genes and WI5_RS09945) | -
Glycine Hydroxymethyltransferase, Reversible | L-serine + 5,6,7,8-Tetrahydrofolate <-> Glycine + Water + 5,10-Methylenetetrahydrofolate | cytosol | 2.1.2.1 | 1169372.3.2706.peg | -
glycine C-acetyltransferase | Acetyl-CoA + Glycine <-> L-2-amino-3-oxobutanoic acid + Coenzyme A | cytosol | 2.3.1.29 | 1169372.3.3161_5.peg or 1169372.3.3866_4.peg | -
L-threonine dehydrogenase | Nicotinamide adenine dinucleotide + L-threonine -> L-2-amino-3-oxobutanoic acid + proton + Nicotinamide adenine dinucleotide - reduced | cytosol | 1.1.1.103 | 1169372.3.3865.peg | -
L-Threonine Deaminase | L-threonine -> 2-Oxobutanoate + Ammonium | cytosol | 4.3.1.19 | 1169372.3.3316_2.peg or 1169372.3.4018_3.peg | -
O-carbamoyl-L-serine ammonia-lyase (decarboxylating; pyruvate-forming) | Water + proton + O-Carbamoyl-L-serine <-> Carbon dioxide + 2 Ammonium + Pyruvate | cytosol | - | WP_000626404.1 | -
3-Phospho-D-glycerateNAD+ 2-oxidoreductase | 3-Phospho-D-glycerate + Nicotinamide adenine dinucleotide <-> 3-phosphonatooxypyruvate(3-) + proton + Nicotinamide adenine dinucleotide - reduced | cytosol | 1.1.1.95 | 1169372.3.2965.peg or 1169372.3.3049.peg or 1169372.3.3684.peg | -
Phosphoserine Transaminase | 3-phosphonatooxypyruvate(3-) + L-glutamate -> 2-Oxoglutarate + O-Phospho-L-serine | cytosol | 2.6.1.52 | 1169372.3.966_2.peg | -
Phosphoserine Phosphatase (L-Serine) | Water + O-Phospho-L-serine -> hydrogenphosphate + L-serine | cytosol | 3.1.3.3 | 1169372.3.4707_4.peg | -

Genes: WI5_RS09570, WP_001468398.1, 1169372.3.2457_2.peg, 1169372.3.3653_2.peg, 1169372.3.4211.peg, 1169372.3.4301.peg, 1169372.3.4726.peg, WI5_RS04420, WI5_RS04425, WP_001159136.1, WP_001288714.1, WI5_RS18265, WI5_RS04360, WI5_RS22100, WI5_RS02025, WP_001519241.1, WI5_RS19155, WP_000737365.1, WP_000234743.1, WP_001058802.1, WP_000645188.1, WI5_RS06180, WP_001467879.1, WI5_RS04145, WI5_RS05695, WI5_RS09950, WI5_RS09940, WI5_RS09945, WI5_RS11785, WP_001028626.1, WI5_RS17210, 1169372.3.2706.peg, 1169372.3.3161_5.peg, 1169372.3.3866_4.peg, 1169372.3.4211_1.peg, 1169372.3.4726_1.peg, 1169372.3.4727_6.peg, WP_000626404.1, 1169372.3.2965.peg, 1169372.3.3049.peg, 1169372.3.3684.peg, 1169372.3.966_2.peg, 1169372.3.4707_4.peg, 1169372.3.928.peg, 1169372.3.3865.peg, 1169372.3.3316_2.peg, 1169372.3.4018_3.peg, 1169372.3.4728.peg

Subsystem: Glycine, serine, alanine, and threonine metabolism